Cyanoamino acid metabolism in Xylella fastidiosa (strain GB514)
Subsystem of Path2Models BMID000000142089, a genome-scale metabolic model of Xylella fastidiosa (strain GB514). It holds 8 reactions and 4 genes.
The model assigns no subsystems; reactions are grouped by the KEGG pathway of their KEGG reaction, so a group may be only a fragment of its pathway. Arrows are two-way because the pipeline did not curate directions.

1. 5,10-Methylenetetrahydrofolate:glycine hydroxymethyltransferase (MNXR2619_i), EC 2.1.2.1
   (6R)-5,10-methylenetetrahydrofolate + H2O + glycine <=> L-serine + (6S)-5,6,7,8-tetrahydrofolate  (intracellular)
   Genes: XFLM_03115

2. RXN-5341.c (MNXR22682_i), EC 3.2.1.21
   H2O + linamarin <=> beta-D-glucose + 2-hydroxy-2-methylpropanenitrile  (intracellular)
   Genes: XFLM_02470

3. RXN-9674.c (MNXR23958_i), EC 3.2.1.21
   beta-D-glucose + (2R)-2-hydroxy-2-methylbutanenitrile <=> lotaustralin + H2O  (intracellular)
   Genes: XFLM_02470

4. RXN-9588.c (MNXR12066_i), EC 3.2.1.-, 3.2.1.21
   H2O + dhurrin <=> beta-D-glucose + (S)-4-hydroxymandelonitrile  (intracellular)
   Genes: XFLM_02470

5. amygdalin beta-glucosidase (MNXR8496_i), EC 3.2.1.117, 3.2.1.21
   H2O + (R)-amygdalin <=> (R)-prunasin + D-glucopyranose  (intracellular)
   Genes: XFLM_02470

6. (R)-Prunasin beta-D-glucohydrolase (MNXR8497_i), EC 3.2.1.118, 3.2.1.21
   H2O + (R)-prunasin <=> mandelonitrile + D-glucopyranose  (intracellular)
   Genes: XFLM_02470

7. L-Asparagine amidohydrolase (MNXR842_i), EC 3.5.1.1, 3.5.1.38, 3.5.5.4
   NH4(+) + L-aspartate(1-) <=> L-asparagine zwitterion + H2O  (intracellular)
   Genes: XFLM_07335 or XFLM_05715

8. L-aspartate:ammonia ligase (AMP-forming) (MNXR844_i), EC 6.3.1.1, 6.3.5.4
   H(+) + diphosphate(3-) + AMP + L-asparagine zwitterion <=> NH4(+) + ATP + L-aspartate(1-)  (intracellular)
   Genes: XFLM_05715 or XFLM_07335